De Novo Triacylglycerol Biosynthesis TG(a-21:0/i-15:0/a-13:0) (PW164482)

Organism: Bos taurus
Category: Metabolic
Propagated by homology from PW039391

Reactions among these elements:
1. Dihydroxyacetone phosphate + NADH => Glycerol 3-phosphate + NAD; catalyst: Glycerol-3-phosphate dehydrogenase [NAD(+)], cytoplasmic (GPD1)
2. Anteisoheneicosanoyl-CoA + Glycerol 3-phosphate => Coenzyme A + LysoPA(a-21:0/0:0); catalyst: Glycerol-3-phosphate acyltransferase (GNPAT)
3. LysoPA(a-21:0/0:0) + Isopentadecanoyl-CoA => Coenzyme A + PA(a-21:0/i-15:0); catalyst: 1-Acyl-sn-glycerol-3-phosphate acyltransferase (AGPAT1)
4. PA(a-21:0/i-15:0) + Water => DG(a-21:0/i-15:0/0:0) + Phosphate; catalyst: Phosphatidate phosphatase
5. DG(a-21:0/i-15:0/0:0) + Anteisotridecanoyl-CoA => TG(a-21:0/i-15:0/a-13:0) + Coenzyme A; catalyst: Diacylglycerol O-acyltransferase

Proteins:
Glycerol-3-phosphate dehydrogenase [NAD(+)], cytoplasmic (GPD1, Q5EA88)

Metabolites:
Anteisoheneicosanoyl-CoA; Anteisotridecanoyl-CoA; Coenzyme A; DG(a-21:0/i-15:0/0:0); Dihydroxyacetone phosphate; Glycerol 3-phosphate; Hydrogen Ion; Isopentadecanoyl-CoA; LysoPA(a-21:0/0:0); NAD; NADH; PA(a-21:0/i-15:0); Phosphate; TG(a-21:0/i-15:0/a-13:0); Water

Summary:
A triglyceride (TG, triacylglycerol, TAG, or triacylglyceride) is an ester derived from glycerol and three fatty acids. Triglycerides are the main constituents of body fat in humans and other animals, as well as vegetable fat. They are also present in the blood to enable the bidirectional transference of adipose fat and blood glucose from the liver, and are a major component of human skin oils. (Wikipedia) De novo biosynthesis of triglycerides is also known as the phosphatidic acid pathway, and it is mainly associated with the liver and adipose tissue. All membrane-localized enzymes are coloured dark green in the image. First, dihydroxyacetone phosphate (or glycerone phosphate) from glycolysis is used by the cytosolic enzyme glycerol-3-phosphate dehydrogenase [NAD(+)] to synthesize sn-glycerol 3-phosphate. Second, the mitochondrial outer membrane enzyme glycerol-3-phosphate acyltransferase esterifies an acyl-group to the sn-1 position of sn-glycerol 3-phosphate to form 1-acyl-sn-glycerol 3-phosphate (lysophosphatidic acid or LPA). The next three steps are localized to the endoplasmic reticulum membrane. The enzyme 1-acyl-sn-glycerol-3-phosphate acyltransferase converts LPA into phosphatidic acid (1,2-diacyl-sn-glycerol 3-phosphate) by esterifying an acyl-group to the sn-2 position of the glycerol backbone. Next, magnesium-dependent phosphatidate phosphatase catalyzes the conversion of phosphatidic acid into diacylglycerol. Last, the enzyme diacylglycerol O-acyltransferase synthesizes triacylglycerol from diacylglycerol and a fatty acyl-CoA.